One subsystem of 1261061.4 (emmamglass/Gardnerella_Pangenome), a genome-scale metabolic model of Gardnerella pickettii JCP7719: 6 reactions and 5 genes.
The model file names no subsystems; reactions are grouped by the subsystem or pathway that their identifiers have in BiGG, VMH, KEGG or MetaCyc, so a group may be only a fragment of its pathway.
Identifiers like gvg:HMPREF0421_20441 are KEGG genes, often of other species, which seem to stand in for this genome's matching genes.

- PRPP + 6-Methylmercaptopurine ⇌ 6-Methylthioinosine-5'-monophosphate + PPi + H+ in the cytosol. 6-Methylthiopurine 5'-Monophosphate Ribonucleotide:Diphosphate Phospho-D-Ribosyltransferase (EC 2.4.2.8), encoded by gvg:HMPREF0421_20441.
- Mercaptopurine + PRPP ⇌ 6-Thioinosine 5'-monophosphate + PPi + H+ in the cytosol. 6-Thioinosine 5'-Monophosphate:Diphosphate Phospho-D-Ribosyltransferase (EC 2.4.2.8), encoded by gvg:HMPREF0421_20441.
- H2O + NAD + 6-Thioinosine 5'-monophosphate ⇌ 6-Thioxanthine 5'-monophosphate + NADH + H+ in the cytosol. 6-thioinosine 5'-monophosphate:NAD+ oxidoreductase (EC 1.1.1.205), encoded by gvg:HMPREF0421_20943 or gvh:HMPREF9231_0768.
- H2O + ATP + L-Glutamine + 6-Thioxanthine 5'-monophosphate ⇌ 6-Thioguanosine monophosphate + PPi + AMP + L-Glutamate + 3 H+ in the cytosol. 6-Thioxanthine 5'-Monophosphate:L-Glutamine Amido-Ligase (Amp-Forming) (EC 6.3.5.2), encoded by gvh:HMPREF9231_0973.
- Thioguanine + PRPP ⇌ 6-Thioguanosine monophosphate + PPi + H+ in the cytosol. 6-Thioguanosine Monophosphate:Diphosphate Phospho-D-Ribosyltransferase (EC 2.4.2.8), encoded by gvg:HMPREF0421_20441.
- 5-FU + Ribose 1-phosphate → 5-Fluorouridine + Phosphate in the cytosol. 5-fluorouridine:phosphate alpha-D-ribosyltransferase (EC 2.4.2.3), encoded by atm:ANT_25940.

Subsystem: Drug metabolism - other enzymes